Valine, leucine, and isoleucine metabolism in Burkholderia cepacia GG4
Subsystem of AGORA 1.03 Burkholderia cepacia GG4, a genome-scale metabolic model of Burkholderia cepacia GG4. It holds 47 reactions and 61 genes.

1. 3-hydroxyisobutyryl-CoA hydrolase (3HBCOAHL), EC 3.1.2.4
   (S)-3-Hydroxyisobutyryl-CoA + H2O => 3-hydroxy-2-methylpropanoate + CoA + H+  (cytosol)
   Genes: g.23290.CDS.2966 or g.23290.CDS.2966

2. 3 hydroxyisobutyrate dehydrogenase (HIBD)
   3-hydroxy-2-methylpropanoate + NAD+ => 2-methyl-3-oxopropanoate + H+ + NADH  (cytosol)
   Genes: (g.23290.CDS.3209 or g.23290.CDS.4363 or g.23290.CDS.1013) or (g.23290.CDS.4070 or g.23290.CDS.1183 or g.23290.CDS.3946 or g.23290.CDS.553 or g.23290.CDS.3427 or g.23290.CDS.2439 or g.23290.CDS.4331 or g.23290.CDS.140) or (g.23290.CDS.1013 or g.23290.CDS.3209 or g.23290.CDS.4363)

3. methylmalonate-semialdehyde dehydrogenase (MMSAD1), EC 1.2.1.27
   2-methyl-3-oxopropanoate + CoA + NAD+ => CO2 + NADH + Propanoyl-CoA  (cytosol)
   Genes: g.23290.CDS.2652 or (g.23290.CDS.4463 or g.23290.CDS.4246 or g.23290.CDS.3079)

4. 3-hydroxyisobutyrate dehydrogenase (HIBDkt), EC 1.1.1.35
   3-hydroxy-2-methylpropanoate + NAD+ => H+ + (S)-Methylmalonate semialdehyde + NADH  (cytosol)

5. (S)-Methylmalonate semialdehyde:NAD+ oxidoreductase (CoA-propanoylating) (MMTSAO), EC 1.2.1.27
   CoA + (S)-Methylmalonate semialdehyde + NAD+ => CO2 + NADH + Propanoyl-CoA  (cytosol)

6. dihydroxy-acid dehydratase (2,3-dihydroxy-3-methylbutanoate) (DHAD1), EC 4.2.1.9
   (R)-2,3-Dihydroxy-3-methylbutanoate => 3-methyl-2-oxobutanoate + H2O  (cytosol)
   Genes: 1009846.3.peg.1020 or 1009846.3.peg.4664

7. Branched-chain alpha-keto acid dehydrogenase, E1 component, beta subunit (EC 1.2.4.4) (3MOBDC2)
   3-methyl-2-oxobutanoate + H+ + Thiamine diphosphate => 2-Methyl-1-hydroxypropyl-TPP + CO2  (cytosol)
   Genes: g.23290.CDS.1994 and g.23290.CDS.2122

8. LPAMMPT
   2-Methyl-1-hydroxypropyl-TPP + lipoamide <=> S-(2-Methylpropanoyl)-dihydrolipoamide + Thiamine diphosphate  (cytosol)
   Genes: g.23290.CDS.2122 and g.23290.CDS.1994

9. 2-methylpropanoyl-coa[c]:enzyme N6-(dihydrolipoyl)lysine (DHLCOALT)
   dihydrolipoamide + isobutyryl-CoA(4-) <=> S-(2-Methylpropanoyl)-dihydrolipoamide + CoA  (cytosol)
   Genes: g.23290.CDS.2739

10. 3 methyl 2 oxopentanoate decarboxylase (3MOPDC2)
   3-methyl-2-oxopentanoate + H+ + Thiamine diphosphate => 2-Methyl-1-hydroxybutyl-TPP + CO2  (cytosol)
   Genes: g.23290.CDS.1994 and g.23290.CDS.2122

11. LPAMMBT2
   2-Methyl-1-hydroxybutyl-TPP + lipoamide <=> S-(2-Methylbutanoyl)-dihydrolipoamide + Thiamine diphosphate  (cytosol)
   Genes: g.23290.CDS.1994 and g.23290.CDS.2122

12. (S)-2-methylbutanoyl-CoA:enzyme N6-(dihydrolipoyl)lysine S-(2-methylbutanoyl)transferase (2MEBCOADH)
   2-methylbutanoyl-CoA(4-) + dihydrolipoamide <=> S-(2-Methylbutanoyl)-dihydrolipoamide + CoA  (cytosol)
   Genes: g.23290.CDS.2739

13. 3-methylbutanoyl-CoA:enzyme N6-(dihydrolipoyl)lysine (3MEBCOADH)
   dihydrolipoamide + Isovaleryl-CoA <=> S-(2-Methylbutanoyl)-dihydrolipoamide + CoA  (cytosol)
   Genes: g.23290.CDS.2739

14. 4-methyl-2-oxopentanoate decarboxylase (4MOPDC2)
   4-methyl-2-oxopentanoate + H+ + Thiamine diphosphate => 3-Methyl-1-hydroxybutyl-TPP + CO2  (cytosol)
   Genes: g.23290.CDS.2122 and g.23290.CDS.1994

15. LPAMMBT
   3-Methyl-1-hydroxybutyl-TPP + lipoamide <=> S-(3-Methylbutanoyl)-dihydrolipoamide + Thiamine diphosphate  (cytosol)
   Genes: g.23290.CDS.1994 and g.23290.CDS.2122

16. (S)-2-Aceto-2-hydroxybutanoate pyruvate-lyase (carboxylating) (ACHBPL)
   2-Oxobutanoate + Hydroxy ethyl Thiamin diphosphate <=> (S)-2-Aceto-2-hydroxybutanoate + Thiamine diphosphate  (cytosol)
   Genes: 1009846.3.peg.1211 or 1009846.3.peg.1212

17. (S)-2-Aceto-2-hydroxybutanoate isomerase (2AHBUTI)
   (S)-2-Aceto-2-hydroxybutanoate <=> (R)-3-Hydroxy-3-methyl-2-oxopentanoate  (cytosol)
   Genes: g.23290.CDS.1404 or g.23290.CDS.1404

18. (R)-2,3-Dihydroxy-3-methylpentanoate:NADP+ oxidoreductase (23DHMPO)
   (R)-2,3-Dihydroxy-3-methylpentanoate + NADP+ <=> (R)-3-Hydroxy-3-methyl-2-oxopentanoate + H+ + NADPH  (cytosol)
   Genes: g.23290.CDS.1404 or g.23290.CDS.1404

19. ketol-acid reductoisomerase (2-Acetolactate) (KARA2), EC 1.1.1.86
   (S)-2-Aceto-2-hydroxybutanoate + H+ + NADPH <=> (R)-2,3-Dihydroxy-3-methylpentanoate + NADP+  (cytosol)
   Genes: 1009846.3.peg.1213

20. Dihydroxy-acid dehydratase (2,3-dihydroxy-3-methylpentanoate) (DHAD2), EC 4.2.1.9
   (R)-2,3-Dihydroxy-3-methylpentanoate => 3-methyl-2-oxopentanoate + H2O  (cytosol)
   Genes: 1009846.3.peg.1020 or 1009846.3.peg.4664

21. Isoleucine Transaminase (ILETA), EC 2.6.1.42
   2-Oxoglutarate + L-isoleucine <=> 3-methyl-2-oxopentanoate + L-glutamate(1-)  (cytosol)
   Genes: 1009846.3.peg.845

22. 2-oxoisovalerate dehydrogenase (acylating; 3-methyl-2-oxopentanoate) (OIVD3), EC 1.2.1, 1.2.1.25
   3-methyl-2-oxopentanoate + CoA + NAD+ => 2-methylbutanoyl-CoA(4-) + CO2 + NADH  (cytosol)

23. (S)-2-methylbutanoyl-coa[c]:acceptor 2,3-oxidoreductase (2MECOAOX)
   2-methylbutanoyl-CoA(4-) + FAD <=> 2-methylcrotonoyl-CoA(4-) + FADH2  (cytosol)

24. (S)-2-methylbutanoyl-CoA:oxygen 2,3-oxidoreductase (ACOAD20), EC 1.3.99.2
   2 2-methylbutanoyl-CoA(4-) + O2 => 2 2-methylcrotonoyl-CoA(4-) + 2 H2O  (cytosol)
   Genes: (g.23290.CDS.4729 or g.23290.CDS.3011 or g.23290.CDS.1094 or g.23290.CDS.4470) or (g.23290.CDS.3500 or g.23290.CDS.4122 or g.23290.CDS.4531 or g.23290.CDS.4798 or g.23290.CDS.4738 or g.23290.CDS.5700)

25. Leucine Transaminase (LEUTA), EC 2.6.1.42, 2.6.1.6, 2.6.1.67
   2-Oxoglutarate + L-leucine <=> 4-methyl-2-oxopentanoate + L-glutamate(1-)  (cytosol)
   Genes: 1009846.3.peg.845

26. 2-oxoisovalerate dehydrogenase (acylating; 4-methyl-2-oxopentaoate) (OIVD1r), EC 1.2.1, 1.2.1.25
   4-methyl-2-oxopentanoate + CoA + NAD+ <=> CO2 + Isovaleryl-CoA + NADH  (cytosol)

27. 3-Methylbutanoyl-CoA:(acceptor) 2,3-oxidoreductase (ACOAD8)
   FAD + Isovaleryl-CoA <=> 3-methylbut-2-enoyl-CoA(4-) + FADH2  (cytosol)
   Genes: (g.23290.CDS.3011 or g.23290.CDS.4943) or g.23290.CDS.4714

28. Methylcrotonyl-CoA carboxylase (MCCCr)
   3-methylbut-2-enoyl-CoA(4-) + ATP + Bicarbonate <=> trans-3-methylglutaconyl-CoA(5-) + ADP + H+ + phosphate  (cytosol)
   Genes: g.23290.CDS.3291 or (unknown gene and g.23290.CDS.3552)

29. (S)-3-Hydroxy-3-methylglutaryl-CoA hydro-lyase (MGCOAH)
   Hydroxymethylglutaryl-CoA <=> trans-3-methylglutaconyl-CoA(5-) + H2O  (cytosol)
   Genes: (g.23290.CDS.4120 or g.23290.CDS.3728) or (g.23290.CDS.4120 or g.23290.CDS.3728)

30. Valine Transaminase (VALTA), EC 2.6.1.42, 2.6.1.6
   2-Oxoglutarate + L-valine <=> 3-methyl-2-oxobutanoate + L-glutamate(1-)  (cytosol)
   Genes: 1009846.3.peg.845

31. 3-methyl-2-oxobutanoate synthase (3MOBS)
   3-Carboxy-3-hydroxy-4-methylpentanoate + CoA + H+ <=> 3-methyl-2-oxobutanoate + Acetyl-CoA + H2O  (cytosol)
   Genes: 1009846.3.peg.1216 or 1009846.3.peg.662

32. 2-oxoisovalerate dehydrogenase (acylating; 3-methyl-2-oxobutanoate) (OIVD2), EC 1.2.1.25
   3-methyl-2-oxobutanoate + CoA + NAD+ => CO2 + isobutyryl-CoA(4-) + NADH  (cytosol)

33. acyl-CoA dehydrogenase (Isobutiryl-CoA) (ACOADH2), EC 1.3.99.2
   2 isobutyryl-CoA(4-) + O2 => 2 2-Methylprop-2-enoyl-CoA + 2 H2O  (cytosol)
   Genes: g.23290.CDS.5700 or g.23290.CDS.4738 or g.23290.CDS.4122 or g.23290.CDS.3500 or g.23290.CDS.4798 or g.23290.CDS.4531

34. 2-Methylpropanoyl-coa[c]:(acceptor) 2,3-oxidoreductase (IBCOAMPO)
   FAD + isobutyryl-CoA(4-) <=> 2-Methylprop-2-enoyl-CoA + FADH2  (cytosol)

35. pyruvatethiamin diphosphate acetaldehydetransferase (ACLS_a)
   H+ + pyruvate + Thiamine diphosphate => CO2 + Hydroxy ethyl Thiamin diphosphate  (cytosol)
   Genes: 1009846.3.peg.1211 or 1009846.3.peg.1212

36. 2-Acetolactate pyruvate-lyase (carboxylating) (ACLS_b), EC 2.2.1.6
   (S)-2-Acetolactate + Thiamine diphosphate <=> Hydroxy ethyl Thiamin diphosphate + pyruvate  (cytosol)
   Genes: 1009846.3.peg.1211 or 1009846.3.peg.1212

37. Lipoamide synthase (LPAMS)
   S-Acetyldihydrolipoamide + Thiamine diphosphate => Hydroxy ethyl Thiamin diphosphate + lipoamide  (cytosol)
   Genes: g.23290.CDS.1616 or g.23290.CDS.3651 or g.23290.CDS.4944

38. 3-isopropylmalate dehydrogenase (EC 1.1.1.85) (IPMDr)
   3-Carboxy-2-hydroxy-4-methylpentanoate + NAD+ <=> 3-Carboxy-4-methyl-2-oxopentanoate + H+ + NADH  (cytosol)
   Genes: 1009846.3.peg.5003

39. 2-Oxo-4-methyl-3-carboxypentanoate decarboxylation (OMCDC), EC 1.1.1.85
   3-Carboxy-4-methyl-2-oxopentanoate + H+ => 4-methyl-2-oxopentanoate + CO2  (cytosol)
   Genes: g.23290.CDS.5261

40. 3-isopropylmalate dehydratase (IPPMIa), EC 4.2.1.33
   3-Carboxy-2-hydroxy-4-methylpentanoate <=> 2-Isopropylmaleate + H2O  (cytosol)
   Genes: 1009846.3.peg.5004 or 1009846.3.peg.5006

41. 2-isopropylmalate hydratase (IPPMIb), EC 4.2.1.33
   2-Isopropylmaleate + H2O <=> 3-Carboxy-3-hydroxy-4-methylpentanoate  (cytosol)
   Genes: g.23290.CDS.5414 or g.23290.CDS.5070 or (g.23290.CDS.5070 and g.23290.CDS.5414)

42. ketol-acid reductoisomerase (2,3-dihydroxy-3-methylbutanoate) (KARA1), EC 1.1.1.383, 1.1.1.86
   (R)-2,3-Dihydroxy-3-methylbutanoate + NADP+ <=> (S)-2-Acetolactate + H+ + NADPH  (cytosol)
   Genes: 1009846.3.peg.1213

43. (S)-2-Acetolactate isomerase (ALACI)
   (S)-2-Acetolactate <=> 2-Oxo-3-hydroxyisovalerate  (cytosol)
   Genes: g.23290.CDS.1404

44. ketol-acid reductoisomerase (2,3-dihydroxy-3-methylbutanoate) (KARA3)
   (R)-2,3-Dihydroxy-3-methylbutanoate + NADP+ <=> 2-Oxo-3-hydroxyisovalerate + H+ + NADPH  (cytosol)
   Genes: 1009846.3.peg.1213

45. 2-Methylacetyl-CoA thiolase (MACCOAT), EC 2.3.1.16, 2.3.1.9
   2-methylacetoacetyl-CoA(4-) + CoA => Acetyl-CoA + Propanoyl-CoA  (cytosol)
   Genes: g.23290.CDS.1410 or g.23290.CDS.4201 or g.23290.CDS.4633 or g.23290.CDS.5278 or g.23290.CDS.19 or g.23290.CDS.1512 or g.23290.CDS.3993 or g.23290.CDS.579

46. methylmalonate-semialdehyde dehydrogenase (malonic semialdehyde) (MMSAD3), EC 1.2.1, 1.2.1.18, 1.2.1.27
   CoA + 3-oxopropanoate + NAD+ => Acetyl-CoA + CO2 + NADH  (cytosol)
   Genes: g.23290.CDS.2652 or (g.23290.CDS.4463 or g.23290.CDS.3079 or g.23290.CDS.4246)

47. 3-oxoacid CoA-transferase (Succinyl-CoA: acetoacetate) (OCOAT1), EC 2.8.3.5
   acetoacetate + Succinyl-CoA => Acetoacetyl-CoA + Succinate  (cytosol)